Microbial metabolism in diverse environments - Arthrobacter jinronghuae (part 2 of 2)
KEGG pathway ajr01120
Organism: Arthrobacter jinronghuae (Prokaryotes > Bacteria > Actinomycetota > Arthrobacter)
Derived from the reference map by orthology, which does not show that the pathway is active here.
Only part of this genome's gene assignments is listed here.

Further reactions
- L-Glutamyl-tRNA(Glu) <=> (S)-4-Amino-5-oxopentanoate. L-Glutamyl-tRNA(Glu) + NADPH + H+ <=> (S)-4-Amino-5-oxopentanoate + tRNA(Glu) + NADP+ (R04109, EC 1.2.1.70). Catalysed by glutamyl-tRNA reductase: N2K98_12575.
- (S)-4-Amino-5-oxopentanoate <=> 5-Aminolevulinate. 5-Aminolevulinate <=> (S)-4-Amino-5-oxopentanoate (R02272, EC 5.4.3.8). Catalysed by glutamate-1-semialdehyde 2,1-aminomutase: hemL (N2K98_12535).
- 5-Aminolevulinate <=> Porphobilinogen. 2 5-Aminolevulinate <=> Porphobilinogen + 2 H2O (R00036, EC 4.2.1.24). Catalysed by porphobilinogen synthase: hemB (N2K98_12540).
- Porphobilinogen <=> Hydroxymethylbilane. 4 Porphobilinogen + H2O <=> Hydroxymethylbilane + 4 Ammonia (R00084, EC 2.5.1.61). Catalysed by hydroxymethylbilane synthase: hemC (N2K98_12550).
- Hydroxymethylbilane <=> Uroporphyrinogen III. Hydroxymethylbilane <=> Uroporphyrinogen III + H2O (R03165, EC 4.2.1.75). Catalysed by uroporphyrinogen III methyltransferase / synthase: N2K98_12545.
- Uroporphyrinogen III <=> Precorrin 2. 2 S-Adenosyl-L-methionine + Uroporphyrinogen III <=> 2 S-Adenosyl-L-homocysteine + Precorrin 2 (R03194, EC 2.1.1.107). Catalysed by uroporphyrinogen III methyltransferase / synthase: N2K98_12545.
- Isocitrate <=> Glyoxylate. Isocitrate <=> Succinate + Glyoxylate (R00479, EC 4.1.3.1). Catalysed by isocitrate/methylisocitrate lyase: aceA (N2K98_01585).
- 3-Phospho-D-glycerate <=> 3-Phosphonooxypyruvate. 3-Phospho-D-glycerate + NAD+ <=> 3-Phosphonooxypyruvate + NADH + H+ (R01513, EC 1.1.1.95). Catalysed by D-3-phosphoglycerate dehydrogenase / 2-oxoglutarate reductase: serA (N2K98_11345).
- D-Fructose 6-phosphate <=> D-Erythrose 4-phosphate. D-Fructose 6-phosphate + Orthophosphate <=> Acetyl phosphate + D-Erythrose 4-phosphate + H2O (R00761, EC 4.1.2.22). Catalysed by xylulose-5-phosphate/fructose-6-phosphate phosphoketolase: N2K98_00250.
- D-Fructose 6-phosphate <=> D-Fructose 1,6-bisphosphate. Diphosphate + D-Fructose 6-phosphate <=> Orthophosphate + D-Fructose 1,6-bisphosphate (R00764, EC 2.7.1.90). Catalysed by ATP-dependent phosphofructokinase / diphosphate-dependent phosphofructokinase: N2K98_13565.
- D-Ribose 5-phosphate <=> 5-Phospho-alpha-D-ribose 1-diphosphate. ATP + D-Ribose 5-phosphate <=> AMP + 5-Phospho-alpha-D-ribose 1-diphosphate (R01049, EC 2.7.6.1). Catalysed by ribose-phosphate pyrophosphokinase: N2K98_04685, N2K98_10390.
- L-Serine <=> O-Acetyl-L-serine. L-Serine + Acetyl-CoA <=> O-Acetyl-L-serine + CoA (R00586, EC 2.3.1.30). Catalysed by serine O-acetyltransferase: cysE (N2K98_10835).
- Hydrogen sulfide + O-Acetyl-L-serine <=> Acetate + L-Cysteine. O-Acetyl-L-serine + Hydrogen sulfide <=> L-Cysteine + Acetate (R00897, EC 2.5.1.47). Catalysed by cysteine synthase: N2K98_02510, cysK (N2K98_10830).
- L-Serine <=> 5,10-Methylenetetrahydromethanopterin. L-Serine + 5,6,7,8-Tetrahydromethanopterin <=> 5,10-Methylenetetrahydromethanopterin + Glycine + H2O (R09099, EC 2.1.2.1). Catalysed by glycine hydroxymethyltransferase: N2K98_04205, N2K98_16365.
- 2-Phospho-D-glycerate <=> 3-Phospho-D-glycerate (R01518, EC 5.4.2.11). Catalysed by 2,3-bisphosphoglycerate-dependent phosphoglycerate mutase: N2K98_02280.
- alpha-D-Glucose 6-phosphate <=> beta-D-Fructose 6-phosphate (R02740, EC 5.3.1.9). Catalysed by glucose-6-phosphate isomerase: N2K98_08970.
- Maleylpyruvate <=> 3-Fumarylpyruvate (R03868, EC 5.2.1.4). Catalysed by maleylpyruvate isomerase: N2K98_01450.
- Phenol <=> Catechol. Phenol + Oxygen + NADPH + H+ <=> Catechol + NADP+ + H2O (R00815, EC 1.14.13.7). Catalysed by phenol 2-monooxygenase (NADPH): N2K98_16125.
- 3,4-Dihydroxybenzoate <=> 3-Carboxy-cis,cis-muconate. 3,4-Dihydroxybenzoate + Oxygen <=> 3-Carboxy-cis,cis-muconate (R01631, EC 1.13.11.3). Catalysed by protocatechuate 3,4-dioxygenase, alpha subunit: pcaG (N2K98_13455); protocatechuate 3,4-dioxygenase, beta subunit: pcaH (N2K98_13460).
- 4-Hydroxybenzoate <=> 3,4-Dihydroxybenzoate. 4-Hydroxybenzoate + Oxygen + NADPH + H+ <=> 3,4-Dihydroxybenzoate + NADP+ + H2O (R01298, EC 1.14.13.2). Catalysed by p-hydroxybenzoate 3-monooxygenase: N2K98_13465.
- 2,3-Dihydroxytoluene <=> 2-Hydroxy-6-keto-2,4-heptadienoate. 2,3-Dihydroxytoluene + Oxygen <=> 2-Hydroxy-6-keto-2,4-heptadienoate (R04089, EC 1.13.11.2). Catalysed by catechol 2,3-dioxygenase: N2K98_11025.
- Formaldehyde <=> Formate. Formaldehyde + NAD+ + H2O <=> Formate + NADH + H+ (R00604, EC 1.2.1.46). Catalysed by glutathione-independent formaldehyde dehydrogenase: fdhA (N2K98_13735).
- 3-Cresol <=> 2,3-Dihydroxytoluene. 3-Cresol + Oxygen + NADPH + H+ <=> 2,3-Dihydroxytoluene + NADP+ + H2O (R03566, EC 1.14.13.7). Catalysed by phenol 2-monooxygenase (NADPH): N2K98_16125.
- 4-Hydroxybenzaldehyde <=> 4-Hydroxybenzoate. 4-Hydroxybenzaldehyde + NADP+ + H2O <=> 4-Hydroxybenzoate + NADPH + H+ (R01294, EC 1.2.1.96). Catalysed by 4-hydroxybenzaldehyde dehydrogenase (NADP+): N2K98_01975.
- D-Gluconic acid <=> 6-Phospho-D-gluconate. ATP + D-Gluconic acid <=> ADP + 6-Phospho-D-gluconate (R01737, EC 2.7.1.12). Catalysed by gluconokinase: N2K98_00155.
- 2-Dehydro-3-deoxy-D-gluconate <=> (4S)-4,6-Dihydroxy-2,5-dioxohexanoate. 2-Dehydro-3-deoxy-D-gluconate + NAD+ <=> (4S)-4,6-Dihydroxy-2,5-dioxohexanoate + NADH + H+ (R01542, EC 1.1.1.127). Catalysed by 2-dehydro-3-deoxy-D-gluconate 5-dehydrogenase: N2K98_03305.
- L-Aspartate 4-semialdehyde <=> (2S,4S)-4-Hydroxy-2,3,4,5-tetrahydrodipicolinate. L-Aspartate 4-semialdehyde + Pyruvate <=> (2S,4S)-4-Hydroxy-2,3,4,5-tetrahydrodipicolinate + H2O (R10147, EC 4.3.3.7). Catalysed by 4-hydroxy-tetrahydrodipicolinate synthase: dapA (N2K98_01550), dapA (N2K98_06140), N2K98_15745.
- 2-Oxohept-3-enedioate <=> 2,4-Dihydroxyhept-2-enedioate. 2-Oxohept-3-enedioate + H2O <=> 2,4-Dihydroxyhept-2-enedioate (R04132, EC 4.2.1.-). Catalysed by 2-oxo-hept-3-ene-1,7-dioate hydratase: hpaH (N2K98_15875).
- 3-Oxopimeloyl-CoA <=> Glutaryl-CoA. 3-Oxopimeloyl-CoA + CoA <=> Glutaryl-CoA + Acetyl-CoA (R05586, EC 2.3.1.16). Catalysed by acetyl-CoA acyltransferase: N2K98_07330.
- Urate <=> 5-Hydroxyisourate. Urate + Oxygen + H2O <=> 5-Hydroxyisourate + Hydrogen peroxide (R02106, EC 1.7.3.3). Catalysed by urate oxidase: pucL (N2K98_15695).
- 5-Hydroxyisourate <=> 5-Hydroxy-2-oxo-4-ureido-2,5-dihydro-1H-imidazole-5-carboxylate. 5-Hydroxyisourate + H2O <=> 5-Hydroxy-2-oxo-4-ureido-2,5-dihydro-1H-imidazole-5-carboxylate (R06601, EC 3.5.2.17). Catalysed by 5-hydroxyisourate hydrolase: uraH (N2K98_15700).
- 5-Hydroxy-2-oxo-4-ureido-2,5-dihydro-1H-imidazole-5-carboxylate <=> (S)-Allantoin. 5-Hydroxy-2-oxo-4-ureido-2,5-dihydro-1H-imidazole-5-carboxylate <=> (S)-Allantoin + CO2 (R06604, EC 4.1.1.97). Catalysed by 2-oxo-4-hydroxy-4-carboxy-5-ureidoimidazoline decarboxylase: uraD (N2K98_15705).
- (S)-Allantoin <=> Allantoate. (S)-Allantoin + H2O <=> Allantoate (R02425, EC 3.5.2.5). Catalysed by allantoinase: allB (N2K98_15670).
- Urea <=> HCO3- + Ammonia. Urea + 2 H2O <=> HCO3- + 2 Ammonia (R13420, EC 3.5.1.5). Catalysed by urease subunit alpha: N2K98_04005, ureC (N2K98_07070); urease subunit beta: N2K98_04010, N2K98_07075; urease subunit gamma: N2K98_04015, N2K98_07085.
- Ammonia <=> L-Glutamine. ATP + L-Glutamate + Ammonia <=> ADP + Orthophosphate + L-Glutamine (R00253, EC 6.3.1.2). Catalysed by glutamine synthetase: N2K98_06935, glnA (N2K98_06995).
- (S)-Ureidoglycine <=> (S)-Ureidoglycolate. (S)-Ureidoglycine + H2O <=> (S)-Ureidoglycolate + Ammonia (R05554, EC 3.5.3.26). Catalysed by (S)-ureidoglycine aminohydrolase: N2K98_15680.
- 1,3,7-Trimethyluric acid <=> 3,6,8-Trimethylallantoin. 1,3,7-Trimethyluric acid + Oxygen + 2 H2O <=> 3,6,8-Trimethylallantoin + CO2 + Hydrogen peroxide (R07981, EC 1.7.3.3). Catalysed by urate oxidase: pucL.
- Acrylic acid <=> Acrylamide. Acrylic acid + Ammonia <=> Acrylamide + H2O (R05551, EC 3.5.1.4). Catalysed by amidase: N2K98_00370.
- O-Succinyl-L-homoserine + Hydrogen sulfide <=> L-Homocysteine + Succinate (R01288, EC 2.5.1.48). Catalysed by cystathionine gamma-synthase: N2K98_02265, N2K98_13705.
- 3-Oxoadipate <=> 3-Oxoadipyl-CoA. Succinyl-CoA + 3-Oxoadipate <=> Succinate + 3-Oxoadipyl-CoA (R02990, EC 2.8.3.6). Catalysed by 3-oxoadipate CoA-transferase, alpha subunit: N2K98_13430; 3-oxoadipate CoA-transferase, beta subunit: N2K98_13425.
- Thiosulfate <=> Sulfite. Thiosulfate + Cyanide ion <=> Sulfite + Thiocyanate (R01931, EC 2.8.1.1). Catalysed by thiosulfate/3-mercaptopyruvate sulfurtransferase: N2K98_07595, N2K98_11890.
- Parapyruvate <=> Pyruvate. Parapyruvate <=> 2 Pyruvate (R00008, EC 4.1.3.17). Catalysed by 4-hydroxy-4-methyl-2-oxoglutarate aldolase: ligK (N2K98_02565).
- D-Glucose 1-phosphate <=> UDP-glucose. UTP + D-Glucose 1-phosphate <=> Diphosphate + UDP-glucose (R00289, EC 2.7.7.9). Catalysed by UTP--glucose-1-phosphate uridylyltransferase: galU (N2K98_12930).
- UDP-glucose <=> UDP-glucuronate. UDP-glucose + H2O + 2 NAD+ <=> UDP-glucuronate + 2 NADH + 2 H+ (R00286, EC 1.1.1.22). Catalysed by UDPglucose 6-dehydrogenase: N2K98_04805.
- 4-Carboxy-4-hydroxy-2-oxoadipate <=> Pyruvate + Oxaloacetate. 4-Carboxy-4-hydroxy-2-oxoadipate <=> Oxaloacetate + Pyruvate (R00350, EC 4.1.3.17). Catalysed by 4-hydroxy-4-methyl-2-oxoglutarate aldolase: ligK.
- O-Phospho-L-serine <=> L-Serine. O-Phospho-L-serine + H2O <=> L-Serine + Orthophosphate (R00582, EC 3.1.3.3). Catalysed by phosphoserine phosphatase: serB (N2K98_09095).
- Ethanol <=> Acetaldehyde. Ethanol + NADP+ <=> Acetaldehyde + NADPH + H+ (R00746, EC 1.1.1.2). Catalysed by alcohol dehydrogenase (NADP+): N2K98_07910, N2K98_08050.
- Ethanol <=> Acetaldehyde. Ethanol + NAD+ <=> Acetaldehyde + NADH + H+ (R00754, EC 1.1.1.1). Catalysed by alcohol dehydrogenase, propanol-preferring: N2K98_01960, adhP (N2K98_13880), N2K98_14975.
- D-Fructose 1-phosphate <=> Glycerone phosphate. D-Fructose 1-phosphate <=> Glycerone phosphate + D-Glyceraldehyde (R02568, EC 4.1.2.13). Catalysed by fructose-bisphosphate aldolase, class II: fbaA, N2K98_06555.
- alpha-D-Glucose <=> beta-D-Glucose (R01602, EC 5.1.3.3). Catalysed by aldose 1-epimerase: N2K98_03720, N2K98_04410.
- D-Glucono-1,5-lactone <=> D-Gluconic acid. D-Glucono-1,5-lactone + H2O <=> D-Gluconic acid (R01519, EC 3.1.1.17). Catalysed by gluconolactonase: N2K98_15480.
- beta-D-Glucose <=> beta-D-Glucose 6-phosphate. ATP + beta-D-Glucose <=> ADP + beta-D-Glucose 6-phosphate (R01600, EC 2.7.1.2). Catalysed by glucokinase: N2K98_06740.
- beta-D-Glucose <=> beta-D-Glucose 6-phosphate. Polyphosphate + beta-D-Glucose <=> Polyphosphate + beta-D-Glucose 6-phosphate (R02187, EC 2.7.1.63). Catalysed by polyphosphate glucokinase: N2K98_06915.
- alpha-D-Glucose <=> alpha-D-Glucose 6-phosphate. ATP + alpha-D-Glucose <=> ADP + alpha-D-Glucose 6-phosphate (R01786, EC 2.7.1.2). Catalysed by glucokinase: N2K98_06740.
- alpha-D-Glucose <=> alpha-D-Glucose 6-phosphate. Polyphosphate + alpha-D-Glucose <=> Polyphosphate + alpha-D-Glucose 6-phosphate (R02189, EC 2.7.1.63). Catalysed by polyphosphate glucokinase: N2K98_06915.
- D-Glucose 1-phosphate <=> alpha-D-Glucose 6-phosphate (R00959, EC 5.4.2.2). Catalysed by phosphoglucomutase: pgm (N2K98_00345).
- Benzoyl phosphate <=> Benzoate. Benzoyl phosphate + H2O <=> Benzoate + Orthophosphate (R01421, EC 3.6.1.7). Catalysed by acylphosphatase: N2K98_05285.
- D-Glucuronate <=> D-Fructuronate (R01482, EC 5.3.1.12). Catalysed by glucuronate isomerase: uxaC.
- Pyridoxine <=> Pyridoxal. Pyridoxine + NADP+ <=> Pyridoxal + NADPH + H+ (R01708, EC 1.1.1.65). Catalysed by pyridoxine 4-dehydrogenase: N2K98_03825.
- Pyridoxamine <=> Pyridoxal. Pyridoxamine + H2O + Oxygen <=> Pyridoxal + Ammonia + Hydrogen peroxide (R01710, EC 1.4.3.5). Catalysed by pyridoxamine 5'-phosphate oxidase: N2K98_06395.
- Pyridoxine <=> Pyridoxal. Pyridoxine + Oxygen <=> Pyridoxal + Hydrogen peroxide (R01711, EC 1.4.3.5). Catalysed by pyridoxamine 5'-phosphate oxidase: N2K98_06395.
- L-Homoserine <=> O-Phospho-L-homoserine. ATP + L-Homoserine <=> ADP + O-Phospho-L-homoserine (R01771, EC 2.7.1.39). Catalysed by homoserine kinase: thrB (N2K98_11770).
- O-Phospho-L-homoserine <=> L-Threonine. O-Phospho-L-homoserine + H2O <=> L-Threonine + Orthophosphate (R01466, EC 4.2.3.1). Catalysed by threonine synthase: thrC (N2K98_11775).
- L-Threonine <=> Glycine. L-Threonine <=> Glycine + Acetaldehyde (R00751, EC 4.1.2.48). Catalysed by threonine aldolase: N2K98_07430.
- L-Homoserine <=> L-Aspartate 4-semialdehyde. L-Homoserine + NAD+ <=> L-Aspartate 4-semialdehyde + NADH + H+ (R01773, EC 1.1.1.3). Catalysed by homoserine dehydrogenase: N2K98_11780.
- L-Homoserine <=> L-Aspartate 4-semialdehyde. L-Homoserine + NADP+ <=> L-Aspartate 4-semialdehyde + NADPH + H+ (R01775, EC 1.1.1.3). Catalysed by homoserine dehydrogenase: N2K98_11780.
- L-Homoserine <=> O-Succinyl-L-homoserine. Succinyl-CoA + L-Homoserine <=> CoA + O-Succinyl-L-homoserine (R01777, EC 2.3.1.46). Catalysed by homoserine O-acetyltransferase/O-succinyltransferase: N2K98_05345.
- Androstenedione <=> Androsta-1,4-diene-3,17-dione. Androstenedione + Acceptor <=> Androsta-1,4-diene-3,17-dione + Reduced acceptor (R09884, EC 1.3.99.4). Catalysed by 3-oxosteroid 1-dehydrogenase: N2K98_14385.
- 3-Hydroxy-9,10-secoandrosta-1,3,5(10)-triene-9,17-dione <=> 3,4-Dihydroxy-9,10-secoandrosta-1,3,5(10)-triene-9,17-dione. 3-Hydroxy-9,10-secoandrosta-1,3,5(10)-triene-9,17-dione + Reduced FMN + Oxygen <=> 3,4-Dihydroxy-9,10-secoandrosta-1,3,5(10)-triene-9,17-dione + FMN + H2O (R09819, EC 1.14.14.12). Catalysed by 3-hydroxy-9,10-secoandrosta-1,3,5(10)-triene-9,17-dione monooxygenase: N2K98_15070, N2K98_15115.
- (S)-Lactate <=> Pyruvate. (S)-Lactate + NAD+ <=> Pyruvate + NADH + H+ (R00703, EC 1.1.1.27). Catalysed by L-lactate dehydrogenase: N2K98_03905.
- D-Mannonate <=> D-Fructuronate. D-Mannonate + NAD+ <=> D-Fructuronate + NADH + H+ (R02454, EC 1.1.1.57). Catalysed by fructuronate reductase: N2K98_13165.
- (-)-trans-Carveol <=> (-)-Carvone. (-)-trans-Carveol + NADP+ <=> (-)-Carvone + NADPH + H+ (R03114, EC 1.1.1.243). Catalysed by (-)-trans-carveol dehydrogenase: N2K98_08410.
- epsilon-Caprolactone <=> 6-Hydroxyhexanoic acid. epsilon-Caprolactone + H2O <=> 6-Hydroxyhexanoic acid (R03751, EC 3.1.1.17). Catalysed by gluconolactonase: N2K98_15480.
- N-Succinyl-LL-2,6-diaminoheptanedioate <=> LL-2,6-Diaminoheptanedioate. N-Succinyl-LL-2,6-diaminoheptanedioate + H2O <=> Succinate + LL-2,6-Diaminoheptanedioate (R02734, EC 3.5.1.18). Catalysed by succinyl-diaminopimelate desuccinylase: dapE (N2K98_12725).
- LL-2,6-Diaminoheptanedioate <=> meso-2,6-Diaminoheptanedioate (R02735, EC 5.1.1.7). Catalysed by diaminopimelate epimerase: dapF (N2K98_06210).
- meso-2,6-Diaminoheptanedioate <=> L-Lysine. meso-2,6-Diaminoheptanedioate <=> L-Lysine + CO2 (R00451, EC 4.1.1.20). Catalysed by diaminopimelate decarboxylase: lysA (N2K98_11785).
- Vanillate <=> 3,4-Dihydroxybenzoate. Vanillate + Tetrahydrofolate <=> 3,4-Dihydroxybenzoate + 5-Methyltetrahydrofolate (R10136, EC 2.1.1.341). Catalysed by vanillate/3-O-methylgallate O-demethylase: N2K98_03835, N2K98_03875.
- D-Fructose <=> D-Fructose 1-phosphate. Protein N(pi)-phospho-L-histidine + D-Fructose <=> Protein histidine + D-Fructose 1-phosphate (R03232, EC 2.7.1.202). Catalysed by fructose PTS system EIIA component: N2K98_12975; fructose PTS system EIIBC or EIIC component: N2K98_00645.
- 2-Carboxy-2,5-dihydro-5-oxofuran-2-acetate <=> 3-Carboxy-cis,cis-muconate (R03307, EC 5.5.1.2). Catalysed by 3-carboxy-cis,cis-muconate cycloisomerase: N2K98_13450.
- 2-Carboxy-2,5-dihydro-5-oxofuran-2-acetate <=> 2-Oxo-2,3-dihydrofuran-5-acetate. 2-Carboxy-2,5-dihydro-5-oxofuran-2-acetate <=> 2-Oxo-2,3-dihydrofuran-5-acetate + CO2 (R03470, EC 4.1.1.44). Catalysed by 4-carboxymuconolactone decarboxylase: pcaC (N2K98_13440).
- D-Allose 6-phosphate <=> D-Allulose 6-phosphate (R09030, EC 5.3.1.6). Catalysed by ribose 5-phosphate isomerase B: N2K98_09690, N2K98_10655.
- 7-Methyl-3-oxo-6-octenoyl-CoA <=> 5-Methylhex-4-enoyl-CoA + Acetyl-CoA. 7-Methyl-3-oxo-6-octenoyl-CoA + CoA <=> 5-Methylhex-4-enoyl-CoA + Acetyl-CoA (R08091, EC 2.3.1.16). Catalysed by acetyl-CoA acyltransferase: N2K98_07330.
- (2E)-5-Methylhexa-2,4-dienoyl-CoA <=> 3-Hydroxy-5-methylhex-4-enoyl-CoA. (2E)-5-Methylhexa-2,4-dienoyl-CoA + H2O <=> 3-Hydroxy-5-methylhex-4-enoyl-CoA (R08093, EC 4.2.1.17). Catalysed by enoyl-CoA hydratase: N2K98_11975.
- 5-Methyl-3-oxo-4-hexenoyl-CoA <=> 3-Methylcrotonyl-CoA. 5-Methyl-3-oxo-4-hexenoyl-CoA + CoA <=> 3-Methylcrotonyl-CoA + Acetyl-CoA (R08095, EC 2.3.1.16). Catalysed by acetyl-CoA acyltransferase: N2K98_07330.
- O-Phospho-L-serine <=> 3-Phosphonooxypyruvate. O-Phospho-L-serine + 2-Oxoglutarate <=> 3-Phosphonooxypyruvate + L-Glutamate (R04173, EC 2.6.1.52). Catalysed by phosphoserine aminotransferase: serC (N2K98_02760).
- 2,3,4,5-Tetrahydrodipicolinate <=> (2S,4S)-4-Hydroxy-2,3,4,5-tetrahydrodipicolinate. 2,3,4,5-Tetrahydrodipicolinate + NAD+ + H2O <=> (2S,4S)-4-Hydroxy-2,3,4,5-tetrahydrodipicolinate + NADH + H+ (R04198, EC 1.17.1.8). Catalysed by 4-hydroxy-tetrahydrodipicolinate reductase: dapB (N2K98_06125).
- 2,3,4,5-Tetrahydrodipicolinate <=> (2S,4S)-4-Hydroxy-2,3,4,5-tetrahydrodipicolinate. 2,3,4,5-Tetrahydrodipicolinate + NADP+ + H2O <=> (2S,4S)-4-Hydroxy-2,3,4,5-tetrahydrodipicolinate + NADPH + H+ (R04199, EC 1.17.1.8). Catalysed by 4-hydroxy-tetrahydrodipicolinate reductase: dapB.
- 2,3,4,5-Tetrahydrodipicolinate <=> N-Succinyl-2-L-amino-6-oxoheptanedioate. Succinyl-CoA + 2,3,4,5-Tetrahydrodipicolinate + H2O <=> CoA + N-Succinyl-2-L-amino-6-oxoheptanedioate (R04365, EC 2.3.1.117). Catalysed by 2,3,4,5-tetrahydropyridine-2,6-dicarboxylate N-succinyltransferase: dapD (N2K98_12730).
- N-Succinyl-LL-2,6-diaminoheptanedioate <=> N-Succinyl-2-L-amino-6-oxoheptanedioate. N-Succinyl-LL-2,6-diaminoheptanedioate + 2-Oxoglutarate <=> N-Succinyl-2-L-amino-6-oxoheptanedioate + L-Glutamate (R04475, EC 2.6.1.17). Catalysed by acetylornithine/N-succinyldiaminopimelate aminotransferase: N2K98_06370; N-succinyldiaminopimelate aminotransferase: N2K98_11160.
- 4-Carboxy-4-hydroxy-2-oxoadipate <=> (1E,3E)-4-Hydroxybuta-1,3-diene-1,2,4-tricarboxylate. 4-Carboxy-4-hydroxy-2-oxoadipate <=> (1E)-4-Oxobut-1-ene-1,2,4-tricarboxylate + H2O (R04478, EC 4.2.1.83). Catalysed by 4-oxalmesaconate hydratase: N2K98_02560.
- (1E,3E)-4-Hydroxybuta-1,3-diene-1,2,4-tricarboxylate <=> (1E)-4-Oxobut-1-ene-1,2,4-tricarboxylate. (1E)-4-Oxobut-1-ene-1,2,4-tricarboxylate <=> (1E,3E)-4-Hydroxybuta-1,3-diene-1,2,4-tricarboxylate (R07839, EC 5.3.2.8). Catalysed by 4-oxalomesaconate tautomerase: N2K98_02555.
- 3-Sulfocatechol <=> 2-Hydroxymuconate. 3-Sulfocatechol + Oxygen + H2O <=> 2-Hydroxymuconate + Sulfite (R07795, EC 1.13.11.2). Catalysed by catechol 2,3-dioxygenase: N2K98_11025.
- Chloroacetaldehyde <=> Chloroacetic acid. Chloroacetaldehyde + NAD+ + H2O <=> Chloroacetic acid + NADH + H+ (R05286, EC 1.2.1.3). Catalysed by aldehyde dehydrogenase (NAD+): N2K98_00340.
- trans-3-Chloro-2-propene-1-ol <=> trans-3-Chloroallyl aldehyde. trans-3-Chloro-2-propene-1-ol + NAD+ <=> trans-3-Chloroallyl aldehyde + NADH + H+ (R05233, EC 1.1.1.1). Catalysed by alcohol dehydrogenase, propanol-preferring: N2K98_01960, adhP, N2K98_14975.
- trans-3-Chloroallyl aldehyde <=> trans-3-Chloroacrylic acid. trans-3-Chloroallyl aldehyde + H2O <=> trans-3-Chloroacrylic acid + 2 H+ (R05237, EC 1.2.1.3). Catalysed by aldehyde dehydrogenase (NAD+): N2K98_00340.
- cis-3-Chloro-2-propene-1-ol <=> cis-3-Chloroallyl aldehyde. cis-3-Chloro-2-propene-1-ol + NAD+ <=> cis-3-Chloroallyl aldehyde + NADH + H+ (R05234, EC 1.1.1.1). Catalysed by alcohol dehydrogenase, propanol-preferring: N2K98_01960, adhP, N2K98_14975.
- cis-3-Chloroallyl aldehyde <=> cis-3-Chloroacrylic acid. cis-3-Chloroallyl aldehyde + H2O <=> cis-3-Chloroacrylic acid + 2 H+ (R05238, EC 1.2.1.3). Catalysed by aldehyde dehydrogenase (NAD+): N2K98_00340.
- 3-Vinylcatechol <=> 2-Hydroxy-6-oxoocta-2,4,7-trienoate. 3-Vinylcatechol + Oxygen <=> 2-Hydroxy-6-oxoocta-2,4,7-trienoate (R05404, EC 1.13.11.2). Catalysed by catechol 2,3-dioxygenase: N2K98_11025.
- Benzoylacetyl-CoA <=> Benzoyl-CoA. Benzoylacetyl-CoA + CoA <=> Benzoyl-CoA + Acetyl-CoA (R05506, EC 2.3.1.16). Catalysed by acetyl-CoA acyltransferase: N2K98_07330.
- 3-(2,3-Dihydroxyphenyl)propanoate <=> 2-Hydroxy-6-oxonona-2,4-diene-1,9-dioate. 3-(2,3-Dihydroxyphenyl)propanoate + Oxygen <=> 2-Hydroxy-6-oxonona-2,4-diene-1,9-dioate (R04376, EC 1.13.11.16). Catalysed by 2,3-dihydroxyphenylpropionate 1,2-dioxygenase: N2K98_15290.
- Phenylpropanoate <=> trans-Cinnamate. Phenylpropanoate + NAD+ <=> trans-Cinnamate + NADH + H+ (R02252, EC 1.3.1.31). Catalysed by 2-enoate reductase: N2K98_01490.
- 3-(3-Hydroxyphenyl)propanoic acid <=> 3-(2,3-Dihydroxyphenyl)propanoate. 3-(3-Hydroxyphenyl)propanoic acid + Oxygen + NADH + H+ <=> 3-(2,3-Dihydroxyphenyl)propanoate + H2O + NAD+ (R06786, EC 1.14.13.127). Catalysed by 3-(3-hydroxy-phenyl)propionate hydroxylase: N2K98_15315, N2K98_15365.
- Phenylpropanoate <=> cis-3-(Carboxy-ethyl)-3,5-cyclo-hexadiene-1,2-diol. Phenylpropanoate + Oxygen + NADH + H+ <=> cis-3-(Carboxy-ethyl)-3,5-cyclo-hexadiene-1,2-diol + NAD+ (R06782, EC 1.14.12.19). Catalysed by 3-phenylpropionate/trans-cinnamate dioxygenase ferredoxin reductase component: N2K98_14930; 3-phenylpropionate/trans-cinnamate dioxygenase ferredoxin component: N2K98_14935.
- 4-Chlorocatechol <=> 5-Chloro-2-hydroxymuconic semialdehyde. 4-Chlorocatechol + Oxygen <=> 5-Chloro-2-hydroxymuconic semialdehyde (R05406, EC 1.13.11.2). Catalysed by catechol 2,3-dioxygenase: N2K98_11025.
- D-Mannonate <=> 2-Dehydro-3-deoxy-D-gluconate. D-Mannonate <=> 2-Dehydro-3-deoxy-D-gluconate + H2O (R05606, EC 4.2.1.8). Catalysed by mannonate dehydratase: N2K98_13130.
- 4'-Hydroxyacetophenone <=> 4-Hydroxyphenyl acetate. 4'-Hydroxyacetophenone + NADPH + H+ + Oxygen <=> 4-Hydroxyphenyl acetate + NADP+ + H2O (R06892, EC 1.14.13.84). Catalysed by 4-hydroxyacetophenone monooxygenase: N2K98_15340.
- 1-Hydroxymethylnaphthalene <=> 1-Naphthaldehyde. 1-Hydroxymethylnaphthalene + NAD+ <=> 1-Naphthaldehyde + NADH + H+ (R06917, EC 1.1.1.1). Catalysed by alcohol dehydrogenase, propanol-preferring: N2K98_01960, adhP, N2K98_14975.
- (2-Naphthyl)methanol <=> 2-Naphthaldehyde. (2-Naphthyl)methanol + NAD+ <=> 2-Naphthaldehyde + NADH + H+ (R06927, EC 1.1.1.1). Catalysed by alcohol dehydrogenase, propanol-preferring: N2K98_01960, adhP, N2K98_14975.
- 2-Phenylacetamide <=> Phenylacetic acid. 2-Phenylacetamide + H2O <=> Phenylacetic acid + Ammonia (R02540, EC 3.5.1.4). Catalysed by amidase: N2K98_00370.
- Benzamide <=> Benzoate. Benzamide + H2O <=> Benzoate + Ammonia (R05590, EC 3.5.1.4). Catalysed by amidase: N2K98_00370.
- Trinitrotoluene <=> 4-Hydroxylamino-2,6-dinitrotoluene. Trinitrotoluene + 2 NADPH + 2 H+ <=> 4-Hydroxylamino-2,6-dinitrotoluene + 2 NADP+ + H2O (R08014, EC 1.-.-.-). Catalysed by N-ethylmaleimide reductase: N2K98_15925.
- Trinitrotoluene <=> 4-Hydroxylamino-2,6-dinitrotoluene. Trinitrotoluene + 2 NADH + 2 H+ <=> 4-Hydroxylamino-2,6-dinitrotoluene + 2 NAD+ + H2O (R08017, EC 1.-.-.-). Catalysed by N-ethylmaleimide reductase: N2K98_15925.
- Trinitrotoluene <=> 2-Hydroxylamino-4,6-dinitrotoluene. Trinitrotoluene + 2 NADH + 2 H+ <=> 2-Hydroxylamino-4,6-dinitrotoluene + 2 NAD+ + H2O (R08042, EC 1.-.-.-). Catalysed by N-ethylmaleimide reductase: N2K98_15925.
- Links (R)-(+)-Citronellal and Citronellate. (R)-(+)-Citronellal + NAD+ + H2O <=> Citronellate + NADH + H+ (R08087, EC 1.2.1.-). Catalysed by citronellol/citronellal dehydrogenase: N2K98_05045.
- Links (S)-(-)-Citronellal and Citronellate. (S)-(-)-Citronellal + NAD+ + H2O <=> Citronellate + NADH + H+ (R08096, EC 1.2.1.-). Catalysed by citronellol/citronellal dehydrogenase: N2K98_05045.
- L-Fucose <=> L-Fucono-1,5-lactone. L-Fucose + NAD+ <=> L-Fucono-1,5-lactone + NADH + H+ (R08926, EC 1.1.1.122). Catalysed by D-threo-aldose 1-dehydrogenase: N2K98_06415.
- 3-O-Methylgallate <=> Gallate. 3-O-Methylgallate + Tetrahydrofolate <=> Gallate + 5-Methyltetrahydrofolate (R09271, EC 2.1.1.341). Catalysed by vanillate/3-O-methylgallate O-demethylase: N2K98_03835, N2K98_03875.
- Links beta-Citronellol and (R)-(+)-Citronellal. beta-Citronellol + NAD+ <=> (R)-(+)-Citronellal + NADH + H+ (R10125, EC 1.1.1.-). Catalysed by citronellol/citronellal dehydrogenase: N2K98_05045.
- Links (-)-Citronellol and (S)-(-)-Citronellal. (-)-Citronellol + NAD+ <=> (S)-(-)-Citronellal + NADH + H+ (R10126, EC 1.1.1.-). Catalysed by citronellol/citronellal dehydrogenase: N2K98_05045.
- 3,3'-Bipyridine-2,2',5,5',6,6'-hexol <=> Blue pigment. 3,3'-Bipyridine-2,2',5,5',6,6'-hexol + NAD+ <=> Blue pigment + NADH + H+ (R10131, EC 1.1.1.328). Catalysed by nicotine blue oxidoreductase: N2K98_13855.
- 3,3'-Bipyridine-2,2',5,5',6,6'-hexol <=> Blue pigment. 3,3'-Bipyridine-2,2',5,5',6,6'-hexol + NADP+ <=> Blue pigment + NADPH + H+ (R10132, EC 1.1.1.328). Catalysed by nicotine blue oxidoreductase: N2K98_13855.
- Methanesulfonic acid <=> Sulfite. Methanesulfonic acid + Reduced FMN + Oxygen <=> FMN + Sulfite + H2O + Formaldehyde (R10206, EC 1.14.14.34, 1.14.14.5). Catalysed by FMN reductase: N2K98_03055.
- 4-Hydroxy-3-methylbenzaldehyde <=> 4-Hydroxy-3-methylbenzoate. 4-Hydroxy-3-methylbenzaldehyde + NADP+ + H2O <=> 4-Hydroxy-3-methylbenzoate + NADPH + H+ (R11195, EC 1.2.1.96). Catalysed by 4-hydroxybenzaldehyde dehydrogenase (NADP+): N2K98_01975.
- 3,24-Dioxocholest-4-en-26-oyl-CoA <=> 3-Oxochol-4-en-24-oyl-CoA. 3,24-Dioxocholest-4-en-26-oyl-CoA + CoA <=> 3-Oxochol-4-en-24-oyl-CoA + Propanoyl-CoA (R13467, EC 2.3.1.16). Catalysed by acetyl-CoA acyltransferase: N2K98_07330.
- 3,22-Dioxochol-4-en-24-oyl-CoA <=> 3-Oxopregnene-20-carboxyl-CoA. 3,22-Dioxochol-4-en-24-oyl-CoA + CoA <=> 3-Oxopregnene-20-carboxyl-CoA + Acetyl-CoA (R13471, EC 2.3.1.16). Catalysed by acetyl-CoA acyltransferase: N2K98_07330.
- 3-[(3aS,4S,5R,7aS)-5-Hydroxy-7a-methyl-1-oxooctahydro-1H-inden-4-yl]-3-oxopropanoyl-CoA <=> (3aS,4S,5R,7aS)-5-Hydroxy-7a-methyl-1-oxooctahydro-1H-indene-4-carboxyl-CoA + Acetyl-CoA. 3-[(3aS,4S,5R,7aS)-5-Hydroxy-7a-methyl-1-oxooctahydro-1H-inden-4-yl]-3-oxopropanoyl-CoA + CoA <=> (3aS,4S,5R,7aS)-5-Hydroxy-7a-methyl-1-oxooctahydro-1H-indene-4-carboxyl-CoA + Acetyl-CoA (R13479, EC 2.3.1.16). Catalysed by acetyl-CoA acyltransferase: N2K98_07330.
- 9-Carboxy-6-methyl-3,7-dioxononanoyl-CoA <=> 7-Carboxy-4-methyl-5-oxoheptanoyl-CoA. 9-Carboxy-6-methyl-3,7-dioxononanoyl-CoA + CoA <=> 7-Carboxy-4-methyl-5-oxoheptanoyl-CoA + Acetyl-CoA (R13483, EC 2.3.1.16). Catalysed by acetyl-CoA acyltransferase: N2K98_07330.

Other genes on the map
- kduI (N2K98_03320): 5-dehydro-4-deoxy-D-glucuronate isomerase [K01815; EC 5.3.1.17]
- prpB (N2K98_06530): methylisocitrate lyase [K03417; EC 4.1.3.30]
- N2K98_15455: glucose 1-dehydrogenase [K22969; EC 1.1.1.47]

Modules complete in this genome
- Pentose phosphate pathway (Pentose phosphate cycle) (M00004)
- Pentose phosphate pathway, oxidative phase, glucose-6P => ribulose-5P (M00006)
- Pentose phosphate pathway, non-oxidative phase, fructose-6P => ribose-5P (M00007)
- Phosphate acetyltransferase-acetate kinase pathway, acetyl-CoA => acetate (M00579)
- Methylcitrate cycle (M00982)

Related pathways
- Glycolysis / Gluconeogenesis; Citrate cycle (TCA cycle); Pentose phosphate pathway; Fructose and mannose metabolism; Ascorbate and aldarate metabolism; Purine metabolism; Glycine, serine and threonine metabolism; Lysine biosynthesis; Lysine degradation; Tyrosine metabolism; Phenylalanine metabolism; Benzoate degradation; Inositol phosphate metabolism; Pyruvate metabolism; Xylene degradation; Toluene degradation; Chloroalkane and chloroalkene degradation; Naphthalene degradation; Aminobenzoate degradation; Glyoxylate and dicarboxylate metabolism; Nitrotoluene degradation; Styrene degradation; Methane metabolism; Vitamin B6 metabolism; Nicotinate and nicotinamide metabolism; Limonene degradation; Pinene, camphor and geraniol degradation; Nitrogen metabolism; Sulfur metabolism; Caprolactam degradation; Steroid degradation
